Lactobacillus delbrueckii subsp. bulgaricus PB2003/044-T3-4 (Tjmoutinho/Lactobacillus): Cysteine and methionine metabolism
Organism: Lactobacillus delbrueckii subsp. bulgaricus
13 reactions and 11 genes.
The model file names no subsystems; reactions are grouped by the subsystem or pathway that their identifiers have in BiGG, VMH, KEGG or MetaCyc, so a group may be only a fragment of its pathway.

- H2O + 5-Methylthioadenosine <-> Adenine + 5-Methylthio-D-ribose in the cytosol. Methylthioadenosine methylthioribohydrolase (EC 3.2.2.16, 3.2.2.9), encoded by 784613_._4_._peg_._180 and 784613_._4_._peg_._180.
- H2O + S-Adenosyl-homocysteine <-> Adenine + S-Ribosylhomocysteine in the cytosol. S-Adenosyl-L-homocysteine homocysteinylribohydrolase (EC 3.2.2.9), encoded by 784613_._4_._peg_._180 and 784613_._4_._peg_._180.
- H2S2O3 + O-Acetyl-L-homoserine + trdrd -> Acetate + H+ + Sulfite + Homocysteine + trdox in the cytosol. O-acetyl-L-homoserine acetate-lyase (L-homocysteine forming), encoded by 784613_._4_._peg_._847.
- L-Cysteine + O-Acetyl-L-homoserine <-> Acetate + H+ + Cystathionine in the cytosol. O-Acetyl-L-homoserine succinate-lyase (adding cysteine) (EC 2.5.1.48), encoded by 784613_._4_._peg_._459.
- S-Adenosyl-L-methionine + Homocysteine -> S-Adenosyl-homocysteine + L-Methionine + H+ in the cytosol. S-Adenosyl-L-methionine:L-homocysteine S-methyltransferase (EC 2.1.1.10), encoded by 784613_._4_._peg_._1447.
- H2O + ATP + L-Methionine -> Phosphate + PPi + S-Adenosyl-L-methionine + H+ in the cytosol. ATP:L-methionine S-adenosyltransferase (EC 2.5.1.6), encoded by 784613_._4_._peg_._356.
- NAD + 3-Mercaptolactate <-> NADH + H+ + Mercaptopyruvate in the cytosol. 3-Mercaptolactate:NAD+ oxidoreductase (EC 1.1.1.27), encoded by 784613_._4_._peg_._687 or 784613_._4_._peg_._709.
- Succinyl-CoA + L-Homoserine -> CoA + O-Succinyl-L-homoserine in the cytosol. Succinyl-CoA:L-homoserine O-succinyltransferase (EC 2.3.1.46), encoded by 784613_._4_._peg_._1556 or 784613_._4_._peg_._486.
- H2S + O-Succinyl-L-homoserine -> Succinate + Homocysteine in the cytosol. O4-succinyl-L-homoserine:hydrogen sulfide S-(3-amino-3-carboxypropyl)transferase (EC 2.5.1.-, 2.5.1.48), encoded by 784613_._4_._peg_._847.
- H2O + O-Succinyl-L-homoserine -> NH3 + Succinate + H+ + 2-Oxobutyrate in the cytosol. O-Succinyl-L-homoserine succinate-lyase (deaminating; 2-oxobutanoate-forming) (EC 2.5.1.48, 4.3.1.-), encoded by 784613_._4_._peg_._459.
- H2S + O-Acetyl-L-serine -> Acetate + L-Cysteine in the cytosol. O3-acetyl-L-serine:hydrogen-sulfide 2-amino-2-carboxyethyltransferase (EC 2.5.1.47, 2.5.1.65), encoded by 784613_._4_._peg_._487.
- H2O + L-Cysteine -> NH3 + Pyruvate + H+ + H2S in the cytosol. L-Cysteine hydrogen-sulfide-lyase (deaminating; pyruvate-forming) (EC 4.1.99.1, 4.4.1.1, 4.4.1.28), encoded by 784613_._4_._peg_._460.
- H2S + O-Acetyl-L-homoserine -> Acetate + Homocysteine in the cytosol. O-acetyl-L-homoserine:hydrogen sulfide S-(3-amino-3-carboxypropyl)transferase (EC 2.5.1.49, 4.2.99.10), encoded by 784613_._4_._peg_._847.